Model Exported from COBRA Toolbox (emilpaulitz/PCM): MetaCyc:dTDP-beta-L-rhamnose biosynthesis
Organism: an organism or community that the file does not name
4 reactions and 1 gene.

- beta-D-glucose 6-phosphate + 0.0395666 prot_G01382 → Glucose 1-phosphate in the chloroplast. Phosphoglucomutase (EC 5.4.2.2), encoded by ATSah_0_5G50160.
- Glucose 1-phosphate + 0.116648 prot_G01382 → beta-D-glucose 6-phosphate in the chloroplast. Phosphoglucomutase (reversible) (EC 5.4.2.2), encoded by ATSah_0_5G50160.
- 2 H+, proton + Glucose 1-phosphate + 0.116648 prot_G01382 → D-Glucose 6-phosphate in the chloroplast. alpha-D-glucose 1,6-phosphomutase (EC 5.4.2.2), encoded by ATSah_0_5G50160.
- D-Glucose 6-phosphate + 0.0395666 prot_G01382 → 2 H+, proton + Glucose 1-phosphate in the chloroplast. alpha-D-glucose 1,6-phosphomutase (reversible) (EC 5.4.2.2), encoded by ATSah_0_5G50160.